comModel (ruirnunes/MicrobialCommunity): Carotenoid biosynthesis
Organism: an organism or community that the file does not name
3 reactions and 1 gene.
The model file names no subsystems; reactions are grouped by the subsystem or pathway that their identifiers have in BiGG, VMH, KEGG or MetaCyc, so a group may be only a fragment of its pathway.

1. 2 Geranylgeranyl diphosphate => Diphosphate + Prephytoene diphosphate
   2 Geranylgeranyl diphosphate -> Diphosphate + Prephytoene diphosphate  (cytoplasmic)
   Genes: Afer_0469_aferrooxidans

2. Prephytoene diphosphate => Diphosphate + 15-cis-Phytoene
   Prephytoene diphosphate -> Diphosphate + 15-cis-Phytoene  (cytoplasmic)
   Genes: Afer_0469_aferrooxidans

3. Prephytoene diphosphate => all-trans-Phytoene + Diphosphate
   Prephytoene diphosphate -> Diphosphate + all-trans-Phytoene  (cytoplasmic)
   Genes: Afer_0469_aferrooxidans